Lactobacillus sp. HMSC061B07 (Tjmoutinho/Lactobacillus): Pentose and glucuronate interconversions
Organism: Lactobacillus sp. HMSC061B07
17 reactions and 18 genes.
The model file names no subsystems; reactions are grouped by the subsystem or pathway that their identifiers have in BiGG, VMH, KEGG or MetaCyc, so a group may be only a fragment of its pathway.

1. L-ribulose-5-phosphate 4-epimerase (rxn04082_c), EC 5.1.3.4
   L-ribulose-5-phosphate ⇌ D-Xylulose5-phosphate  (cytosol)
   Genes: 1739373_._3_._peg_._745

2. ATP:D-xylulose 5-phosphotransferase (rxn01199_c), EC 2.7.1.17
   ATP + D-Lyxulose ⇌ ADP + H+ + D-Xylulose5-phosphate  (cytosol)
   Genes: 1739373_._3_._peg_._2091

3. ATP:D-ribulose 5-phosphotransferase (rxn01114_c), EC 2.7.1.16, 2.7.1.47
   ATP + D-Ribulose ⇌ ADP + H+ + D-Ribulose5-phosphate  (cytosol)
   Genes: 1739373_._3_._peg_._1987 or 1739373_._3_._peg_._1988

4. D-xylose aldose-ketose-isomerase (rxn01044_c), EC 5.3.1.5
   Xylose ⇌ D-Lyxulose  (cytosol)
   Genes: 1739373_._3_._peg_._1343 or 1739373_._3_._peg_._2558

5. UTP:alpha-D-glucose-1-phosphate uridylyltransferase (rxn00213_c), EC 2.7.7.9
   UTP + Glucose-1-phosphate ⇌ PPi + UDP-glucose  (cytosol)
   Genes: 1739373_._3_._peg_._1311

6. ATP:3-dehydro-L-gulonate 6-phosphotransferase (rxn04930_c), EC 2.7.1.53
   ATP + 3-Dehydro-L-gulonate ⇌ ADP + H+ + 3-keto-L-gulonate-6-phosphate  (cytosol)
   Genes: 1739373_._3_._peg_._2033

7. D-Galacturonate aldose-ketose-isomerase (rxn01457_c), EC 5.3.1.12
   D-Galacturonate ⇌ D-Tagaturonate  (cytosol)
   Genes: 1739373_._3_._peg_._1532

8. ATP:L-xylulose 1-phosphotransferase (rxn01390_c), EC 2.7.1.5
   ATP + L-Lyxulose ⇌ ADP + H+ + L-Xylulose 1-phosphate  (cytosol)
   Genes: 1739373_._3_._peg_._2907 or 1739373_._3_._peg_._2033

9. L-xylulose 1-phosphate glycolaldehyde-lyase (glycerone-phosphate-forming) (rxn01308_c), EC 4.1.2.19
   L-Xylulose 1-phosphate ⇌ Glycerone-phosphate + Glycolaldehyde  (cytosol)
   Genes: 1739373_._3_._peg_._1121

10. L-ribulose-5-phosphate 3-epimerase (rxn02321_c), EC 5.-.-.-, 5.1.3.1, 5.1.3.22
   L-ribulose-5-phosphate ⇌ L-Xylulose 5-phosphate  (cytosol)
   Genes: 1739373_._3_._peg_._2272 or 1739373_._3_._peg_._2506

11. ATP:L-xylulose 5-phosphotransferase (rxn01389_c), EC 2.7.1.53
   ATP + L-Lyxulose ⇌ ADP + H+ + L-Xylulose 5-phosphate  (cytosol)
   Genes: 1739373_._3_._peg_._2033

12. D-Mannonate:NAD+ 5-oxidoreductase (rxn01775_c), EC 1.1.1.57
   NAD + D-Mannonate ⇌ NADH + H+ + D-Fructuronate  (cytosol)
   Genes: 1739373_._3_._peg_._1530

13. D-glucuronate aldose-ketose-isomerase (rxn01080_c), EC 5.3.1.12
   Glucuronate ⇌ D-Fructuronate  (cytosol)
   Genes: 1739373_._3_._peg_._1532

14. L-Arabitol:NADP+ 1-oxidoreductase (rxn01291_c), EC 1.1.1.21
   NADP + L-Lyxitol ⇌ NADPH + H+ + L-Arabinose  (cytosol)
   Genes: 1739373_._3_._peg_._1382

15. L-Arabinose aldose-ketose-isomerase (rxn01292_c), EC 5.3.1.4
   L-Arabinose ⇌ L-Ribulose  (cytosol)
   Genes: 1739373_._3_._peg_._1953

16. D-mannonate hydro-lyase (rxn03885_c), EC 4.2.1.8
   D-Mannonate → H2O + 2-keto-3-deoxygluconate  (cytosol)
   Genes: 1739373_._3_._peg_._1531

17. 2-Dehydro-3-deoxy-D-gluconate:NAD+ 5-oxidoreductase (rxn01124_c), EC 1.1.1.125, 1.1.1.127
   NAD + 2-keto-3-deoxygluconate ⇌ NADH + H+ + 2,5-Diketo-3-deoxy-D-gluconate  (cytosol)
   Genes: 1739373_._3_._peg_._2887 or 1739373_._3_._peg_._2887

Genes: 1739373_._3_._peg_._2091, 1739373_._3_._peg_._745, 1739373_._3_._peg_._1987, 1739373_._3_._peg_._1988, 1739373_._3_._peg_._1953, 1739373_._3_._peg_._1343, 1739373_._3_._peg_._2558, 1739373_._3_._peg_._1311, 1739373_._3_._peg_._2887, 1739373_._3_._peg_._2033, 1739373_._3_._peg_._1532, 1739373_._3_._peg_._2907, 1739373_._3_._peg_._2272, 1739373_._3_._peg_._2506, 1739373_._3_._peg_._1530, 1739373_._3_._peg_._1382, 1739373_._3_._peg_._1531, 1739373_._3_._peg_._1121